KBase model GCF_000192745.1: Cysteine and methionine metabolism
Organism: Polymorphum gilvum SL003B-26A1
15 reactions and 18 genes.
The model file names no subsystems; reactions are grouped by the subsystem or pathway that their identifiers have in BiGG, VMH, KEGG or MetaCyc, so a group may be only a fragment of its pathway.

- Acetyl-CoA + L-Serine => CoA + O-Acetyl-L-serine in the cytosol. acetyl-CoA:L-serine O-acetyltransferase (EC 2.3.1.30), encoded by SL003B_RS08220. KEGG R00586.
- H2S + O-Acetyl-L-serine => Acetate + L-Cysteine in the cytosol. O3-acetyl-L-serine:hydrogen-sulfide 2-amino-2-carboxyethyltransferase (EC 2.5.1.47, 2.5.1.65), encoded by SL003B_RS10195 and SL003B_RS00235. KEGG R00897.
- H2O + L-Cysteine => NH3 + Pyruvate + H+ + H2S in the cytosol. L-Cysteine hydrogen-sulfide-lyase (deaminating; pyruvate-forming) (EC 4.1.99.1, 4.4.1.1, 4.4.1.28), encoded by SL003B_RS10145. KEGG R00782.
- H2S + O-Succinyl-L-homoserine => Succinate + Homocysteine in the cytosol. O4-succinyl-L-homoserine:hydrogen sulfide S-(3-amino-3-carboxypropyl)transferase (EC 2.5.1.-, 2.5.1.48), encoded by SL003B_RS09825 and SL003B_RS16425 and SL003B_RS09830. KEGG R01288.
- Homocysteine + 5-Methyltetrahydrofolate <=> L-Methionine + Tetrahydrofolate in the cytosol. 5-Methyltetrahydrofolate:L-homocysteine S-methyltransferase (EC 2.1.1.13), encoded by SL003B_RS06620. KEGG R00946.
- H2O + ATP + L-Methionine => Phosphate + PPi + S-Adenosyl-L-methionine + H+ in the cytosol. ATP:L-methionine S-adenosyltransferase (EC 2.5.1.6), encoded by SL003B_RS05045 and SL003B_RS21725. KEGG R00177.
- S-Adenosyl-L-methionine + H+ => CO2 + S-Adenosylmethioninamine in the cytosol. S-adenosyl-L-methionine carboxy-lyase [(5-deoxy-5-adenosyl)(3-aminopropyl)methylsulfonium-forming] (EC 4.1.1.50), encoded by SL003B_RS06430. KEGG R00178.
- Putrescine + S-Adenosylmethioninamine => H+ + 5-Methylthioadenosine + Spermidine in the cytosol. S-Adenosylmethioninamine:putrescine 3-aminopropyltransferase (EC 2.5.1.16), encoded by SL003B_RS06425. KEGG R01920.
- Phosphate + 5-Methylthioadenosine <=> Adenine + methylthioribose-1-phosphate in the cytosol. S-methyl-5'-thioadenosine:phosphate S-methyl-5-thio-alpha-D-ribosyl-transferase (EC 2.4.2.28), encoded by SL003B_RS05940. KEGG R01402.
- methylthioribose-1-phosphate <=> methylthioribulose-1-phosphate in the cytosol. 5-Methylthio-5-deoxy-D-ribose-1-phosphate ketol-isomerase (EC 5.3.1.23), encoded by SL003B_RS05825. KEGG R04420.
- H2O + L-Methionine + trdox <=> L-Methionine S-oxide + trdrd in the cytosol. L-methionine:oxidized-thioredoxin S-oxidoreductase (EC 1.8.4.13, 1.8.4.14), encoded by SL003B_RS18885 and SL003B_RS21420. KEGG R02025.
- H2S2O3 + O-Acetyl-L-homoserine + trdrd => Acetate + H+ + Sulfite + Homocysteine + trdox in the cytosol. O-acetyl-L-homoserine acetate-lyase (L-homocysteine forming), encoded by SL003B_RS09825 and SL003B_RS16425 and SL003B_RS09830. KEGG R02026.
- H2O + S-Adenosyl-homocysteine <=> Homocysteine + Adenosine in the cytosol. S-Adenosyl-L-homocysteine hydrolase (EC 3.3.1.1), encoded by SL003B_RS21195. KEGG R00192.
- H2S + O-Acetyl-L-homoserine => Acetate + Homocysteine in the cytosol. O-acetyl-L-homoserine:hydrogen sulfide S-(3-amino-3-carboxypropyl)transferase (EC 2.5.1.49, 4.2.99.10), encoded by SL003B_RS09825 and SL003B_RS16425 and SL003B_RS09830. KEGG R01287.
- Acetyl-CoA + L-Homoserine => CoA + O-Acetyl-L-homoserine in the cytosol. Acetyl-CoA:L-homoserine O-acetyltransferase (EC 2.3.1.31), encoded by SL003B_RS01080. KEGG R01776.

Genes: SL003B_RS08220, SL003B_RS10195, SL003B_RS00235, SL003B_RS05825, SL003B_RS05940, SL003B_RS09825, SL003B_RS16425, SL003B_RS09830, SL003B_RS10145, SL003B_RS05045, SL003B_RS21725, SL003B_RS18885, SL003B_RS21420, SL003B_RS01080, SL003B_RS06620, SL003B_RS06425, SL003B_RS21195, SL003B_RS06430